EMBL GEMs Dehalococcoides mccartyi CG5: Pyruvate metabolism
Organism: Dehalococcoides mccartyi CG5
3 reactions and 1 gene.
The model file names no subsystems; reactions are grouped by the subsystem or pathway that their identifiers have in BiGG, VMH, KEGG or MetaCyc, so a group may be only a fragment of its pathway.

1. Acetyl-CoA synthetase, EC 6.2.1.1
   Acetate + ATP + CoA -> Acetyl-CoA + AMP + Diphosphate  (cytosol)
   Genes: WP_041344567.1

2. D-lactate dehydrogenase, EC 1.1.1.28
   D-Lactate + NAD+ <-> H+ + NADH + Pyruvate  (cytosol)

3. Pyruvate formate lyase, EC 2.3.1.54
   CoA + Pyruvate -> Acetyl-CoA + Formate  (cytosol)